Cardiolipin Biosynthesis CL(15:1(11Z)/15:1(11Z)/20:0/20:1(11Z)) (SMP0011043, PW011901)

Organism: Saccharomyces cerevisiae
Category: Metabolite Pathway / Metabolic

Summary:
The biosynthesis of cardiolipin (CL) begins in the endoplasmic reticulum. Glycerone phosphate interacts with an NADPH resulting in the release of NADP and glycerol 3-phosphate. Glycerol 3-phosphate reacts with glycerol-3-phosphate O-acyltransferase resulting in the release of 1-acyl-sn-glycerol 3-phosphate (lysophosphatidic acid or LysoPA). The resulting compound reacts with an acyl-CoA via lysophosphatidate acyltransferase, resulting in the release of a phosphatidic acid (PA or 1,2-diacyl-sn-glycerol 3-phosphate). Phosphatidic acid is transported to the mitochondrial outer membrane. Once in, it gets transported into the mitochondrial inner membrane. The phosphatidic acid reacts with cytidine triphosphate through a phosphatidate cytidyltransferase resulting in the release of a CDP-diacylglycerol (CDP-DG). The resulting compound reacts with a glycerol 3-phosphate through a CDP-diacylglycerol-glycerol-3-phosphate 3-phosphatidyltransferase resulting in the release of cytidine monophosphate and phosphatidylglycerophosphate (PGP). PGP reacts with phosphatidylglycerophosphatase GEP4 resulting in the release of phosphatidylglycerol (PG). PG reacts with a CDP-DG through a cardiolipin synthase resulting in the release of CL and cytidine monophosphate. Cardiolipin remodelling begins with the removal of an acyl chain to form 1-monolysocardiolipin (1-MLCL) via the lipase Cld1p. This is followed by the enzyme Taz1p transferring an acyl chain from a phospholipid (e.g. phosphatidylcholine) to reform cardiolipin.

Proteins:
Glycerol-3-phosphate O-acyltransferase 2 (GPT2, P36148); Glycerol-3-phosphate O-acyltransferase 1 (SCT1, P32784); acyl-CoA:lyso-phospholipid acyltransferase (ALE1, Q08548); Probable 1-acyl-sn-glycerol-3-phosphate acyltransferase (SLC1, P33333); Lipase 4 (TGL4, P36165); Lysophosphatidic acid:oleoyl-CoA acyltransferase 1 (LOA1, Q06508); Lipase 5 (TGL5, Q12043); CDP-diacylglycerol--glycerol-3-phosphate 3-phosphatidyltransferase (PGS1, P25578); Phosphatidate cytidylyltransferase, mitochondrial (TAM41, P53230); Phosphatidylglycerophosphatase GEP4, mitochondrial (GEP4, P38812); Protein UPS1, mitochondrial (UPS1, Q05776); Mitochondrial distribution and morphology protein 34 (MDM34, P53083); Phosphatidate cytidylyltransferase (CDS1, P38221); Mitochondrial distribution and morphology protein 35 (MDM35, O60200); Maintenance of mitochondrial morphology protein 1 (MMM1, P41800); Mitochondrial distribution and morphology protein 10 (MDM10, P18409); Mitochondrial distribution and morphology protein 12 (MDM12, Q92328); Cardiolipin synthase (CMP-forming) (CRD1, Q07560); lipase Cldp1 (CENPK1137D_3078, N1P9W4); transacylase Taz1p (CENPK1137D_1833, N1NWI7)

Metabolites:
(2E)-Hexadecenoyl-CoA; 1-MLCL(0:0/16:0/16:0/16:0); 1-palmitoylglycerol 3-phosphate; 2-MLCL(16:0/16:0/16:0/0:0); CDP-DG(15:1(11Z)/15:1(11Z)); CDP-DG(20:0/20:1(11Z)); CL(15:1(11Z)/15:1(11Z)/20:0/20:1(11Z)); Coenzyme A; Cytidine monophosphate; Cytidine triphosphate; Glycerol 3-phosphate; Glycerone phosphate; Hydrogen Ion; NADP; NADPH; PA(15:1(11Z)/15:1(11Z)); PG(15:1(11Z)/15:1(11Z)); PGP(15:1(11Z)/15:1(11Z)); Palmityl-CoA; Phosphate; Pyrophosphate; Water

Steps:
1. Hydrogen Ion + Glycerone phosphate + NADPH => NADP + Glycerol 3-phosphate
2. (2E)-Hexadecenoyl-CoA + Glycerol 3-phosphate => Coenzyme A + 1-palmitoylglycerol 3-phosphate; catalyst: Glycerol-3-phosphate O-acyltransferase (GPT2, SCT1)
3. Palmityl-CoA + 1-palmitoylglycerol 3-phosphate => Coenzyme A + PA(15:1(11Z)/15:1(11Z)); catalyst: oleoyl-CoA: lysophosphatidate acyltransferase (LOA1, ALE1, TGL4, SLC1, TGL5)
4. Transport: PA(15:1(11Z)/15:1(11Z)) [Mitochondrial Outer Membrane] => PA(15:1(11Z)/15:1(11Z)) [Inner Membrane]; transporter: Ups1/Mdm35p heterodimer (UPS1, MDM35)
5. Transport: PA(15:1(11Z)/15:1(11Z)) [Endoplasmic Reticulum] => PA(15:1(11Z)/15:1(11Z)) [Mitochondrial Outer Membrane]; transporter: ERMES COMPLEX (MMM1, MDM12, MDM10, MDM34)
6. Cytidine triphosphate + PA(15:1(11Z)/15:1(11Z)) + Hydrogen Ion => CDP-DG(15:1(11Z)/15:1(11Z)) + Pyrophosphate; catalyst: Phosphatidate cytidylyltransferase (CDS1, TAM41); EC 2.7.7.41
7. CDP-DG(15:1(11Z)/15:1(11Z)) + Glycerol 3-phosphate => Cytidine monophosphate + Hydrogen Ion + PGP(15:1(11Z)/15:1(11Z)); catalyst: CDP-diacylglycerol--glycerol-3-phosphate 3-phosphatidyltransferase (PGS1); EC 2.7.8.5
8. Water + PGP(15:1(11Z)/15:1(11Z)) => PG(15:1(11Z)/15:1(11Z)) + Phosphate; catalyst: Phosphatidylglycerophosphatase GEP4, mitochondrial (GEP4); EC 3.1.3.27
9. PG(15:1(11Z)/15:1(11Z)) + CDP-DG(20:0/20:1(11Z)) => Cytidine monophosphate + Hydrogen Ion + CL(15:1(11Z)/15:1(11Z)/20:0/20:1(11Z)); catalyst: Cardiolipin synthase (CMP-forming) (CRD1); EC 2.7.8.41
10. CL(15:1(11Z)/15:1(11Z)/20:0/20:1(11Z)) => CL(15:1(11Z)/15:1(11Z)/20:0/20:1(11Z)) (the change is not specified)
11. CL(15:1(11Z)/15:1(11Z)/20:0/20:1(11Z)) => 1-MLCL(0:0/16:0/16:0/16:0); catalyst: lipase Cldp1 (CENPK1137D_3078)
12. 1-MLCL(0:0/16:0/16:0/16:0) => 2-MLCL(16:0/16:0/16:0/0:0)
13. 2-MLCL(16:0/16:0/16:0/0:0) => 2-MLCL(16:0/16:0/16:0/0:0) (the change is not specified)
14. 2-MLCL(16:0/16:0/16:0/0:0) => CL(15:1(11Z)/15:1(11Z)/20:0/20:1(11Z)); catalyst: transacylase Taz1p (CENPK1137D_1833)

References:
PMID 8196651, PMID 7961476, PMID 15210723, PMID 7476212, PMID 8789261, PMID 9169874, PMID 11544256, PMID 8196765, PMID 24374639, PMID 7608137, PMID 1332308, PMID 8972579, PMID 8203164